AGORA2 Campylobacter coli 86119: Flavonoid, isoflavonoid, and polyphenol metabolism
Organism: Campylobacter coli 86119
15 reactions and 9 genes.

1. Gamma-Coniceine reductase
   gamma-Coniceine + Nicotinamide adenine dinucleotide phosphate - reduced ⇌ Coniine + Nicotinamide adenine dinucleotide phosphate  (cytosol)
   Genes: WP_002803283.1

2. hydroxycinnamoyl-CoA:anthocyanidin 3,5-diglucoside 5-O-glucoside-6-O-hydroxycinnamoyltransferase
   Caffeoyl-CoA + Pelargonidin 3,5-di-beta-D-glucoside ⇌ Coenzyme A + proton + Pelargonidin 3-glucoside 5-caffeoylglucoside  (cytosol)
   Genes: CCO16_RS00480

3. hydroxycinnamoyl-CoA:anthocyanidin 3,5-diglucoside 5-O-glucoside-6-O-hydroxycinnamoyltransferase
   Caffeoyl-CoA + Delphinidin 3,5-diglucoside ⇌ Coenzyme A + Delphinidin 3-glucoside 5-caffoyl-glucoside + proton  (cytosol)
   Genes: CCO16_RS00480

4. hydroxycinnamoyl-CoA:anthocyanidin 3,5-diglucoside 5-O-glucoside-6-O-hydroxycinnamoyltransferase
   4-coumaroyl-CoA(4-) + Pelargonidin 3,5-di-beta-D-glucoside ⇌ Pelargonidin 3-O-beta-D-glucoside 5-O-(6-coumaroyl-beta-D-glucoside) + Coenzyme A  (cytosol)
   Genes: CCO16_RS00480

5. hydroxycinnamoyl-CoA:anthocyanidin 3,5-diglucoside 5-O-glucoside-6-O-hydroxycinnamoyltransferase
   4-coumaroyl-CoA(4-) + Delphinidin 3,5-diglucoside ⇌ Delphinidin 3-O-beta-D-glucoside 5-O-(6-coumaroyl-beta-D-glucoside) + Coenzyme A  (cytosol)
   Genes: CCO16_RS00480

6. hydroxycinnamoyl-CoA:anthocyanidin 3,5-diglucoside 5-O-glucoside-6-O-hydroxycinnamoyltransferase
   Caffeoyl-CoA + Cyanin ⇌ Cyanidin 3-glucoside 5-caffeoylglucoside + Coenzyme A + proton  (cytosol)
   Genes: CCO16_RS00480

7. hydroxycinnamoyl-CoA:anthocyanidin 3,5-diglucoside 5-O-glucoside-6-O-hydroxycinnamoyltransferase
   4-coumaroyl-CoA(4-) + Cyanin ⇌ Cyanidin 3-O-beta-D-glucoside 5-O-(6-coumaroyl-beta-D-glucoside) + Coenzyme A  (cytosol)
   Genes: CCO16_RS00480

8. Malonyl-CoA:anthranilate N-malonyltransferase
   anthranilate + Malonyl-CoA ⇌ Coenzyme A + N-Malonylanthranilate  (cytosol)
   Genes: CCO16_RS05470

9. S-adenosyl-L-methionine:16-methoxy-2,3-dihydro-3-hydroxytabersonine N-methyltransferase
   16-Methoxy-2,3-dihydro-3-hydroxytabersonine + S-Adenosyl-L-methionine ⇌ S-Adenosyl-L-homocysteine + Deacetoxyvindoline + proton  (cytosol)
   Genes: WP_002803182.1 or CCO16_RS07815

10. S-Adenosyl-L-methionine:5,7,4-trihydroxyflavone 4-O-methyltransferase
   S-Adenosyl-L-methionine + Apigenin ⇌ Acacetin + S-Adenosyl-L-homocysteine + proton  (cytosol)
   Genes: CCO16_RS02570

11. (R)-mandelate:NAD+ 2-oxidoreductase
   Nicotinamide adenine dinucleotide + (R)-Mandelate ⇌ Benzoylformate + proton + Nicotinamide adenine dinucleotide - reduced  (cytosol)
   Genes: WP_002797156.1 or CCO16_RS06150

12. (R)-(+)-Citronellal:NAD+ Oxidoreductase
   Water + Nicotinamide adenine dinucleotide + (R)-(+)-Citronellal ⇌ Citronellate + 2 proton + Nicotinamide adenine dinucleotide - reduced  (cytosol)
   Genes: WP_002797156.1 or CCO16_RS06150

13. (S)-(-)-Citronellal:NAD+ Oxidoreductase
   Water + Nicotinamide adenine dinucleotide + (S)-3,7-Dimethyloct-6-enal ⇌ Citronellate + 2 proton + Nicotinamide adenine dinucleotide - reduced  (cytosol)
   Genes: WP_002797156.1 or CCO16_RS06150

14. violaxanthin-neoxanthin isomerase (epoxide-opening)
   Violaxanthin ⇌ Neoxanthin  (cytosol)
   Genes: WP_002803667.1

15. violaxanthin-neoxanthin isomerase (epoxide-opening)
   9-cis-Neoxanthin ⇌ 9-cis-Violaxanthin  (cytosol)
   Genes: WP_002803667.1

Genes: WP_002803283.1, CCO16_RS00480, CCO16_RS05470, WP_002803182.1, CCO16_RS07815, WP_002797156.1, CCO16_RS06150, CCO16_RS02570, WP_002803667.1